Pathway: D-Amino acid metabolism - Neisseria gonorrhoeae FA 1090
KEGG pathway ngo00470
Organism: Neisseria gonorrhoeae FA 1090 (Prokaryotes > Bacteria > Betaproteobacteria > Neisseria)
Projected from a reference pathway through KEGG orthologs, so not all of it need apply to this organism.
Class: Metabolism > Metabolism of other amino acids

[Reactions]
  L-Alanine <=> D-Alanine (R00401, EC 5.1.1.1). Catalysed by alanine racemase: alr (NGO_1295).
  D-Alanine => D-Alanyl-D-alanine. ATP + 2 D-Alanine <=> ADP + Orthophosphate + D-Alanyl-D-alanine (R01150, EC 6.3.2.4). Catalysed by D-alanine-D-alanine ligase: NGO_1531.
  D-Glutamate => UDP-N-acetylmuramoyl-L-alanyl-D-glutamate. ATP + UDP-N-acetylmuramoyl-L-alanine + D-Glutamate <=> ADP + Orthophosphate + UDP-N-acetylmuramoyl-L-alanyl-D-glutamate (R02783, EC 6.3.2.9). Catalysed by UDP-N-acetylmuramoylalanine--D-glutamate ligase: murD (NGO_1535).
  L-Glutamate <=> D-Glutamate (R00260, EC 5.1.1.3). Catalysed by glutamate racemase: NGO_1500.
  D-Phenylalanine => Phenylpyruvate. D-Phenylalanine + H2O + Quinone <=> Phenylpyruvate + Ammonia + Hydroquinone (R01374, EC 1.4.5.1). Catalysed by D-amino-acid dehydrogenase: NGO_1808.
  LL-2,6-Diaminoheptanedioate <=> meso-2,6-Diaminoheptanedioate (R02735, EC 5.1.1.7). Catalysed by diaminopimelate epimerase: NGO_0338.
  meso-2,6-Diaminoheptanedioate => L-Lysine. meso-2,6-Diaminoheptanedioate <=> L-Lysine + CO2 (R00451, EC 4.1.1.20). Catalysed by diaminopimelate decarboxylase: NGO_2098.

[Compounds on the reference map, across all species]
Pyruvate; L-Glutamate; 2-Oxoglutarate; Oxaloacetate; Glycine; L-Alanine; L-Lysine; L-Aspartate; L-Arginine; L-Glutamine; L-Serine; L-Methionine; L-Ornithine; L-Phenylalanine; Acetaldehyde; L-Cysteine; D-Alanine; Putrescine; L-Histidine; L-Proline; Phenylpyruvate; L-Threonine; D-Glutamate; D-Aspartate; 5-Aminopentanoate; 2,5-Dioxopentanoate; D-Ornithine; N-Acetyl-L-glutamate; LL-2,6-Diaminoheptanedioate; meso-2,6-Diaminoheptanedioate; UDP-N-acetylmuramoyl-L-alanyl-D-glutamate; D-Lysine; D-Serine; D-Proline; D-Arginine; D-Cysteine; D-Glutamine; D-Threonine; D-Methionine; D-Alanyl-D-alanine; 5-Amino-2-oxopentanoic acid; Hydroxyproline; 4-Methylthio-2-oxobutanoic acid; Bacitracin; Cadaverine; D-Lombricine; 5-Oxo-D-proline; D-Phenylalanine; N-Phospho-D-lombricine; 6-Amino-2-oxohexanoate; 2-Amino-4-oxopentanoic acid; cis-4-Hydroxy-D-proline; 1-Pyrroline-2-carboxylate; 5-Guanidino-2-oxopentanoate; 5-D-Glutamyl-D-glutamyl-peptide; (2R,4S)-2,4-Diaminopentanoate; O-D-Alanyl-poly(ribitol phosphate); 1-Pyrroline-4-hydroxy-2-carboxylate; D-Alanyl-alanyl-poly(glycerolphosphate); (2R,5S)-2,5-Diaminohexanoate; N-Acetyl-D-phenylalanine; 2-Amino-5-oxohexanoate; Linatine; 2-Oxo-4-hydroxy-5-aminovalerate; Pyrrole-2-carboxylate; D-Histidine; Staphylopine; (2S)-2-Amino-4-{[(1R)-1-carboxy-2-(1H-imidazol-4-yl)ethyl]amino}butanoate; N-Acetyl-D-glutamate

[Related pathways]
  Glycolysis / Gluconeogenesis; Citrate cycle (TCA cycle); Alanine, aspartate and glutamate metabolism; Glycine, serine and threonine metabolism; Cysteine and methionine metabolism; Lysine biosynthesis; Lysine degradation; Arginine and proline metabolism; Histidine metabolism; Phenylalanine metabolism; Peptidoglycan biosynthesis; Pyruvate metabolism
